Pseudomonas_putida_KT2440_SEED_model (Fxe/biomodels): Reactions with no subsystem (part 3 of 3)
Organism: Pseudomonas putida KT2440
424 reactions and 512 genes.

reaction | equation | compartment | EC | gene rule | PMID
rxn03185 | CMP-N-acetylneuraminate + GD1a <=> CMP + H+ + GT1b | cytosol_0 | 2.4.99.8 | PP_0528 | -
rxn02687 | NAD + (R)-Mandelate <=> NADH + H+ + Benzoylformate | cytosol_0 | 1.1.1.379, 1.2.1.- | PP_1989 or PP_1147 or NP_744140.1 or NP_744143.1 | -
4-methyl-pentanoyl-ACP:malonyl-[acyl-carrier-protein] C-acyltransferase (decarboxylating) | Malonyl-acyl-carrierprotein- + 4-methyl-pentanoyl-ACP => CO2 + ACP + 6-methyl-3-oxo-heptanoyl-ACP | cytosol_0 | 2.3.1.0 | PP_4379 and (PP_1916 or PP_3303) | -
6-methyl-3-oxo-heptanoyl-ACP:NADP+ oxidoreductase | NADPH + H+ + 6-methyl-3-oxo-heptanoyl-ACP <=> NADP + 6-methyl-3-hydroxy-heptanoyl-ACP | cytosol_0 | 1.1.1.0 | PP_2783 or PP_2503 or PP_0581 or PP_1914 or PP_2175 or PP_2540 | -
NAD kinase (dTTP) | NAD + TTP <=> NADP + H+ + dTDP | cytosol_0 | 2.7.1.23 | PP_2012 | -
palmitoyl-lipoteichoic acid synthesis (n=24), linked, N-acetylglucosamine substituted | 24 UDP-N-acetylglucosamine + Palmitoyllipoteichoic acid (n=24), linked, unsubstituted <=> 24 UDP + Palmitoyllipoteichoic acid (n=24), linked, N-acetyl-D-glucosamine | cytosol_0 | 2.7.8.- | PP_1804 | -
methionyl aminopeptidase | H2O + gly-pro-L => Glycine + L-Proline | cytosol_0 | - | (NP_743747.1 or PP_1590) or PP_0980 or PP_2017 | -
FACOAL150(anteiso) | ATP + CoA + fa4 => PPi + AMP + fa4coa | cytosol_0 | 6.2.1.3 | PP_4549 or PP_3458 or PP_4220 or PP_4243 or NP_744188.2 or PP_2563 or PP_2709 or PP_4550 or PP_2038 or PP_4219 or PP_3015 or PP_2766 | -
Precorrin 3A + Oxygen <=> Precorrin 3B | 0.5 O2 + H+ + Precorrin 3A <=> Precorrin 3B | cytosol_0 | - | PP_4829 | -
lactate oxidation | L-Lactate + Ubiquinone-8 => Pyruvate + Ubiquinol-8 | cytosol_0 | 1.1.2.3 | PP_4736 or NP_746844.1 | -
Cellobiose 2-epimerase | CELB <=> D-Glucosyl-D-mannose | cytosol_0 | 5.1.3.11 | NP_743181.1 | -
6-methyl-heptanoyl-ACP:malonyl-[acyl-carrier-protein] C-acyltransferase (decarboxylating) | Malonyl-acyl-carrierprotein- + 6-methyl-heptanoyl-ACP => CO2 + ACP + 8-methyl-3-oxo-nonanoyl-ACP | cytosol_0 | 2.3.1.0 | PP_4379 and (PP_3303 or PP_1916) | -
8-methyl-3-oxo-nonanoyl-ACP:NADP+ oxidoreductase | NADPH + H+ + 8-methyl-3-oxo-nonanoyl-ACP <=> NADP + 8-methyl-3-hydroxy-nonanoyl-ACP | cytosol_0 | 1.1.1.0 | PP_2783 or PP_2503 or PP_0581 or PP_2175 or PP_2540 or PP_1914 | -
(1-Hydroxycyclohexan-1-yl)acetyl-CoA cyclohexanone-lyase | (1-Hydroxycyclohexan-1-yl)acetyl-CoA <=> Acetyl-CoA + H+ + Cyclohexanone | cytosol_0 | 4.1.3.35 | PP_1791 | -
Acetyl-CoA:carbon-dioxide ligase (ADP-forming) | Acetyl-CoA + Carboxybiotin-carboxyl-carrier protein => Malonyl-CoA + Holo-[carboxylase] | cytosol_0 | 6.4.1.2 | PP_1607 and PP_1996 | -
Malonyl-CoA:anthranilate N-malonyltransferase | Malonyl-CoA + Anthranilate <=> CoA + N-Malonylanthranilate | cytosol_0 | 2.3.1.113 | PP_1530 or NP_743687.1 | -
biotin-carboxyl-carrier-protein:carbon-dioxide ligase (ADP-forming) | ATP + H2CO3 + Holo-[carboxylase] <=> ADP + Phosphate + H+ + Carboxybiotin-carboxyl-carrier protein | cytosol_0 | 6.3.4.14 | (PP_0437 and PP_0558 and unknown gene and PP_0559) or NP_747436.1 | -
Acetyl-CoA:chloramphenicol O3-acetyltransferase | Acetyl-CoA + Chloramphenicol <=> CoA + Chloramphenicol 3-acetate | cytosol_0 | 2.3.1.28 | PP_5097 or NP_747198.1 | -
LPS heptose kinase I (LPS core synthesis) | ATP + heptosyl-heptosyl-kdo2-lipidA <=> ADP + 4 H+ + phospho-heptosyl-heptosyl-kdo2-lipidA | cytosol_0 | - | PP_0344 | -
anteisopentadecanoyl-lipoteichoic acid synthesis (n=24), linked, N-acetylglucosamine substituted | 24 UDP-N-acetylglucosamine + Anteisopentadecanoyllipoteichoic acid (n=24), linked, unsubstituted <=> 24 UDP + Anteisopentadecanoyllipoteichoic acid (n=24), linked, N-acetyl-D-glucosamine | cytosol_0 | 2.7.8.- | PP_1804 | -
D ribose aldose ketose isomerase | D-Ribose <=> D-Ribulose | cytosol_0 | 5.3.1.20 | PP_1995 | -
NCAIR synthetase and NCAIR mutase | ATP + H2CO3 + AIR => ADP + Phosphate + H+ + 5'-Phosphoribosyl-4-carboxy-5-aminoimidazole | cytosol_0 | - | PP_5335 and PP_5336 | -
FMN-dependent monooxygenase (hexanesulfonate) | O2 + FMNH2 + hexanesulfonate => H2O + FMN + H+ + Sulfite + hexanal | cytosol_0 | - | PP_3219 or NP_742406.1 or PP_0238 | -
4-amino-5-hydroxymethyl-2-methylpyrimidine synthetase | H2O + AIR <=> 0.5 O2 + Phosphate + H+ + Glycolaldehyde + Toxopyrimidine | cytosol_0 | - | PP_4922 | -
GDP-mannose:undecaprenyl-phosphate D-mannosyltransferase | H+ + GDP-mannose + Undecaprenylphosphate <=> GDP + D-Mannosyl-1-phosphoundecaprenol | cytosol_0 | 2.4.1.54 | NP_742510.1 | -
N-Acyl-L-amino-acid amidohydrolase | H2O + N-Acyl-L-amino acid <=> Carboxylic acid + H+ + L-Amino acid | cytosol_0 | 3.5.1.14 | NP_743682.1 | -
Steryl-ester acylhydrolase | H2O + Steryl ester <=> Carboxylic acid + H+ + Sterol | cytosol_0 | 3.1.1.13 | PP_1170 or NP_743330.1 | -
O-Acylcarnitine acylhydrolase | H2O + O-Acylcarnitine <=> Carboxylic acid + H+ + Carnitine | cytosol_0 | 3.1.1.28 | NP_743184.1 | -
Acyl-CoA hydrolase | H2O + Acyl-CoA <=> CoA + Carboxylic acid + 2 H+ | cytosol_0 | 3.1.2.18, 3.1.2.19, 3.1.2.20 | PP_5356 or PP_1466 | -
rxn07056 | H2O + Amide <=> NH3 + Carboxylic acid | cytosol_0 | 3.5.1.1, 3.5.1.12, 3.5.1.19 | (PP_5186 or NP_747287.1 or NP_745708.1) or (PP_0382 or NP_742549.1) | -
Undecaprenyl-diphospho-N-acetylmuramoyl-(N-acetylglucosamine)- | ATP + NH3 + Undecaprenyl-diphospho-N-acetylmuramoyl-(N-acetylglucosamine)-L-alanyl-D-glutamyl-L-lysyl-D-alanyl-D-alanine => ADP + Phosphate + H+ + Undecaprenyl-diphospho-N-acetylmuramoyl-(N-acetylglucosamine)-L-alanyl-D-glutaminyl-L-lysyl-D-alanyl-D-alanine | cytosol_0 | 6.3.1.2 | PP_5046 | -
5alpha cholestan 3 one NADP plus delta4 oxidoreductase | NADP + 5alpha-Cholestan-3-one <=> NADPH + H+ + Cholestenone | cytosol_0 | 1.3.1.22 | NP_745308.1 | -
guanylate kinase (GMP:dATP) | H+ + dATP + GMP <=> GDP + dADP | cytosol_0 | - | PP_4469 or PP_5296 | -
rxn03282 | NAD + 5beta-Cholestane-3alpha,7alpha,26-triol <=> NADH + H+ + 3alpha,7alpha-Dihydroxy-5beta-cholestan-26-al | cytosol_0 | 1.1.1.1 | PP_2682 or NP_747311.1 or NP_746866.1 or NP_743971.1 or PP_2426 or PP_2803 or NP_745132.1 or PP_3839 or NP_744971.1 or NP_745106.1 or NP_743877.1 or NP_745097.1 or NP_744199.1 or PP_4760 or PP_2650 or PP_2049 or NP_745969.1 | -
RNA transcription | => RNA transcription | cytosol_0 | - | unknown gene and PP_1433 and PP_1751 and PP_0387 and PP_0448 and PP_0479 and (PP_0008 or NP_742178.1) and unknown gene and PP_1464 and unknown gene and PP_4713 and PP_0447 and PP_0394 | -
rxn02260 | ADP + Phosphate + 3-Hydroxypropanoyl-CoA <=> ATP + CoA + H+ + Hydracrylic acid | cytosol_0 | 3.1.2.4, 6.2.1.- | NP_743570.1 or PP_3491 | -
8-methyl-decanoyl-ACP:malonyl-[acyl-carrier-protein] C-acyltransferase (decarboxylating) | Malonyl-acyl-carrierprotein- + 8-methyl-decanoyl-ACP => CO2 + ACP + 10-methyl-3-oxo-dodecanoyl-ACP | cytosol_0 | 2.3.1.0 | PP_4379 and (PP_3303 or PP_1916) | -
10-methyl-3-oxo-dodecanoyl-ACP:NADP+ oxidoreductase | NADPH + H+ + 10-methyl-3-oxo-dodecanoyl-ACP <=> NADP + 10-methyl-3-hydroxy-dodecanoyl-ACP | cytosol_0 | 1.1.1.0 | PP_2783 or PP_2503 or PP_0581 or PP_2175 or PP_2540 or PP_1914 | -
3-deoxy-D-manno-octulosonic acid transferase III (LPS core biosynthesis) | CMP-KDO + phospho-heptosyl-phospho-heptosyl-heptosyl-kdo2-lipidA <=> CMP + H+ + kdo-phospho-heptosyl-phospho-heptosyl-heptosyl-kdo2-lipidA | cytosol_0 | - | PP_3016 | -
glucosyltransferase I (LPS core synthesis) | UDP-glucose + inner core oligosaccharide lipid A <=> UDP + 4 H+ + glucosyl-inner core oligosaccharide lipid A | cytosol_0 | - | PP_0343 | -
Ferrocytochrome-c:oxygen oxidoreductase | O2 + 4 H+ + 4 Cytochrome c2+ <=> 2 H2O + 4 Cytochrome c3+ | cytosol_0 | 1.7.2.1, 1.9.3.1 | PP_0103 or (PP_4253 or PP_4258) or PP_0104 or (PP_4257 or PP_4252) or (PP_4251 or PP_4256) or (PP_4250 or PP_4255) or PP_0106 | -
thiol-containing-reductant:hydroperoxide oxidoreductase | 2 RSH + ROOH <=> H2O + Alcohol + R-S-S-R | cytosol_0 | 1.11.1.15 | NP_743245.1 | -
ATP:[protein]-L-tyrosine O-phosphotransferase (receptor-type) | ATP + Protein tyrosine <=> ADP + Protein tyrosine phosphate | cytosol_0 | 2.7.10.1, 2.7.10.2, 2.7.12.1 | NP_742696.1 or NP_743809.1 | -
aminopeptidase | H2O + Ala-Leu => L-Alanine + L-Leucine | cytosol_0 | 3.4.13.18 | (PP_1590 or NP_743747.1) or PP_0980 or PP_2017 | -
Styrene-oxide isomerase | Styrene oxide <=> alpha-Tolualdehyde | cytosol_0 | 5.3.99.7 | NP_746933.1 | -
3',5'-Cyclic-nucleotide 5'-nucleotidohydrolase | H2O + 3',5'-Cyclic nucleotide <=> Nucleoside 5'-phosphate | cytosol_0 | 3.1.4.17 | PP_4917 or NP_747020.1 | -
Feruloyl-CoA:quinate O-(hydroxycinnamoyl)transferase | Quinate + Feruloyl-CoA <=> CoA + O-Feruloylquinate | cytosol_0 | 2.3.1.99 | PP_1202 | -
9-methyl-decanoyl-ACP:malonyl-[acyl-carrier-protein] C-acyltransferase (decarboxylating) | Malonyl-acyl-carrierprotein- + 9-methyl-decanoyl-ACP => CO2 + ACP + 11-methyl-3-oxo-dodecanoyl-ACP | cytosol_0 | 2.3.1.0 | PP_4379 and (PP_3303 or PP_1916) | -
11-methyl-3-oxo-dodecanoyl-ACP:NADP+ oxidoreductase | NADPH + H+ + 11-methyl-3-oxo-dodecanoyl-ACP <=> NADP + 11-methyl-3-hydroxy-dodecanoyl-ACP | cytosol_0 | 1.1.1.0 | PP_2503 or PP_0581 or PP_1914 or PP_2540 or PP_2175 or PP_2783 | -
Secondary_alcohol:NAD+ oxidoreductase | NAD + Secondary alcohol <=> NADH + H+ + Ketone | cytosol_0 | 1.1.1.1 | PP_2682 or NP_747311.1 or NP_745132.1 or NP_744971.1 or PP_3839 or PP_2803 or NP_746866.1 or PP_2426 or NP_743971.1 or PP_4760 or PP_2650 or NP_745097.1 or NP_744199.1 or NP_745106.1 or NP_743877.1 or PP_2049 or NP_745969.1 | -
FACOAL170(anteiso) | ATP + CoA + fa12 => PPi + AMP + fa12coa | cytosol_0 | 6.2.1.3 | PP_4550 or PP_2709 or PP_3015 or PP_4219 or PP_2038 or PP_2766 or PP_4549 or PP_3458 or PP_4220 or PP_2563 or PP_4243 or NP_744188.2 | -
2-octaprenyl-6-methoxyphenol hydroxylase | O2 + 2-Octaprenyl-6-methoxyphenol => H2O + 2-Octaprenyl-6-methoxy-1,4-benzoquinone | cytosol_0 | - | PP_5199 | -
Protein biosynthesis | => Protein biosynthesis | cytosol_0 | - | PP_4877 and PP_4794 and PP_0453 and PP_1316 and PP_0060 and PP_0932 and (NP_742237.1 or PP_0067) and PP_5089 and PP_1591 and PP_0445 and PP_0476 and PP_4876 and PP_1496 and PP_0477 and PP_0461 and PP_5282 and PP_0466 and PP_1213 and PP_0469 and PP_0475 and PP_0480 and unknown gene and PP_0468 and PP_0449 and PP_0603 and PP_4874 and PP_0600 and unknown gene and (PP_0977 or PP_5608) and PP_2465 and PP_0459 and PP_0472 and PP_2468 and PP_5281 and PP_4474 and PP_1911 and PP_0460 and PP_4709 and PP_0454 and PP_4000 and PP_1608 and PP_0436 and PP_1977 and PP_0456 and PP_1311 and PP_0458 and PP_0450 and PP_0009 and PP_1097 and PP_1462 and PP_0389 and PP_0464 and PP_0463 and PP_0457 and PP_0688 and PP_0470 and PP_0471 and PP_2905 and PP_1315 and PP_0444 and PP_5087 and PP_0467 and PP_2469 and PP_0478 and PP_0446 and PP_0930 and PP_0854 and PP_0462 and PP_0931 and PP_1465 and PP_0689 and PP_0455 and PP_0465 and PP_2470 and PP_2467 and PP_0061 and PP_0473 | -
2,5-Dihydroxypyridine:oxygen 5,6-oxidoreductase | H2O + O2 + 2,5-Dihydroxypyridine <=> Formate + 2 H+ + Maleamate | cytosol_0 | - | NP_746075.1 | -
cyclic-imide amidohydrolase (decyclicizing) | H2O + Maleimide <=> H+ + Maleamate | cytosol_0 | 3.5.2.16 | PP_4036 | -
ATP:anthranilate N-adenylyltransferase | ATP + Anthranilate <=> PPi + H+ + N-Adenylylanthranilate | cytosol_0 | 2.7.7.55 | PP_1589 | -
12-methyl-tridecanoyl-ACP:malonyl-[acyl-carrier-protein] C-acyltransferase (decarboxylating) | Malonyl-acyl-carrierprotein- + 12-methyl-tridecanoyl-ACP => CO2 + ACP + 14-methyl-3-oxo-pentadecanoyl-ACP | cytosol_0 | 2.3.1.0 | (PP_3303 or PP_1916) and PP_4379 | -
14-methyl-3-oxo-pentadecanoyl-ACP:NADP+ oxidoreductase | NADPH + H+ + 14-methyl-3-oxo-pentadecanoyl-ACP <=> NADP + 14-methyl-3-hydroxy-pentadecanoyl-ACP | cytosol_0 | 1.1.1.0 | PP_1914 or PP_2175 or PP_2540 or PP_0581 or PP_2503 or PP_2783 | -
L valine carboxy lyase 2 methylpropanamine forming | H+ + L-Valine <=> CO2 + Isobutylamine | cytosol_0 | 4.1.1.14 | YP_009237131.1 | -
Lysophospholipase L2 (2-acylglycerophosphoglycerol, n-C14:1) | H2O + 2-Acyl-sn-glycero-3-phosphoglycerol tetradec-7-enoyl => H+ + Glycerophosphoglycerol + tetradecenoate | cytosol_0 | 3.1.1.5 | PP_4551 or PP_5161 or NP_747262.1 | -
5-methyl-hexanoyl-ACP:malonyl-[acyl-carrier-protein] C-acyltransferase (decarboxylating) | Malonyl-acyl-carrierprotein- + 5-methyl-hexanoyl-ACP => CO2 + ACP + 7-methyl-3-oxo-octanoyl-ACP | cytosol_0 | 2.3.1.0 | PP_4379 and (PP_3303 or PP_1916) | -
7-methyl-3-oxo-octanoyl-ACP:NADP+ oxidoreductase | NADPH + H+ + 7-methyl-3-oxo-octanoyl-ACP <=> NADP + 7-methyl-3-hydroxy-octanoyl-ACP | cytosol_0 | 1.1.1.0 | PP_0581 or PP_2503 or PP_2540 or PP_2175 or PP_1914 or PP_2783 | -
Adenosine 3 5 bisphosphate 3 phosphohydrolase | H2O + Adenosine 3-5-bisphosphate => Phosphate + AMP | cytosol_0 | 3.1.3.7 | PP_0261 | -
FMNH2-dependent monooxygenase (butanesulfonate) | O2 + FMNH2 + butanesulfonate => H2O + FMN + H+ + Sulfite + Butanal | cytosol_0 | 1.14.14.5 | PP_0238 or NP_742406.1 or PP_3219 | -
UDPglucosamine 4-epimerase | UDP-glucosamine <=> UDP-galactosamine | cytosol_0 | 5.1.3.16 | PP_3206 or PP_0501 or PP_3129 or PP_1803 or NP_745273.1 | -
4-methyl-hexanoyl-ACP:malonyl-[acyl-carrier-protein] C-acyltransferase (decarboxylating) | Malonyl-acyl-carrierprotein- + 4-methyl-hexanoyl-ACP => CO2 + ACP + 6-methyl-3-oxo-octanoyl-ACP | cytosol_0 | 2.3.1.0 | (PP_3303 or PP_1916) and PP_4379 | -
6-methyl-3-oxo-octanoyl-ACP:NADP+ oxidoreductase | NADPH + H+ + 6-methyl-3-oxo-octanoyl-ACP <=> NADP + 6-methyl-3-hydroxy-octanoyl-ACP | cytosol_0 | 1.1.1.0 | PP_2783 or PP_2503 or PP_0581 or PP_1914 or PP_2540 or PP_2175 | -
2-Acetolactate methylmutase | ALCTT <=> 2-Oxo-3-hydroxyisovalerate | cytosol_0 | 5.4.99.3 | NP_746787.1 or PP_4678 | -
ATP:erythritol 4-phosphotransferase | ATP + Phycite <=> ADP + D-Erythritol 4-phosphate | cytosol_0 | 2.7.1.27 | NP_743236.1 or PP_1075 | -
3-Oxooctodecanoyl-ACP:malonyl-[acyl-carrier-protein] C-acyltransferase (decarboxylating) | hexadecanoyl-acp + Malonyl-acyl-carrierprotein- => CO2 + ACP + 3-Oxooctodecanoyl-ACP | cytosol_0 | 2.3.1.0 | (PP_3303 or PP_1916) and PP_4379 | -
3-Hydroxyoctodecanoyl-ACP:NADP+ oxidoreductase | NADPH + H+ + 3-Oxooctodecanoyl-ACP <=> NADP + 3-Hydroxyoctodecanoyl-ACP | cytosol_0 | 1.1.1.0 | PP_2783 or PP_2503 or PP_0581 or PP_2175 or PP_2540 or PP_1914 | -
UDPglucose:gibberellin 2-O-beta-D-glucosyltransferase | UDP-glucose + Gibberellin <=> UDP + Gibberellin 2-O-beta-D-glucoside | cytosol_0 | 2.4.1.176 | NP_746184.1 | -
isopentadecanoyl-lipoteichoic acid synthesis (n=24), linked, N-acetylglucosamine substituted | 24 UDP-N-acetylglucosamine + Isopentadecanoyllipoteichoic acid (n=24), linked, unsubstituted <=> 24 UDP + Isopentadecanoyllipoteichoic acid (n=24), linked, N-acetyl-D-glucosamine | cytosol_0 | 2.7.8.- | PP_1804 | -
rxn04132 | H2O + 5-Hydroxyisourate => CO2 + H+ + (R)-Allantoin | cytosol_0 | - | unknown gene | -
nitric oxide, NAD(P)H2:oxygen oxidoreductase | NADH + 2 O2 + 2 NO <=> NAD + H+ + 2 Nitrate | cytosol_0 | 1.14.12.17 | PP_0808 | -
nitric oxide, NADPH2:oxygen oxidoreductase | NADPH + 2 O2 + 2 NO <=> NADP + H+ + 2 Nitrate | cytosol_0 | 1.14.12.17 | PP_0808 | -
ATP:viomycin O-phosphotransferase | ATP + Viomycin <=> ADP + H+ + O-Phosphoviomycin | cytosol_0 | 2.7.1.103 | NP_745117.1 or PP_2973 or PP_1636 or NP_743793.1 | -
Se-Adenosylselenohomocysteine hydrolase | H2O + Se-Adenosylselenohomocysteine <=> Adenosine + Selenohomocysteine | cytosol_0 | 3.3.1.1 | PP_3806 or PP_1826 or PP_2233 | -
methylamine:oxygen oxidoreductase (deaminating) (copper-containing) | H2O + O2 + Methanamine <=> NH3 + H2O2 + Formaldehyde | cytosol_0 | 1.4.3.21 | PP_4155 | -
formaldehyde:NAD+ oxidoreductase (mycothiol-formylating) | NAD + Formaldehyde + Mycothiol <=> NADH + H+ + S-Formylmycothiol | cytosol_0 | 1.2.1.-, 1.2.1.66 | NP_744143.1 or NP_744140.1 or PP_1147 or PP_1989 | -
methanol hydrogen peroxide oxidoreductase | H2O2 + Methanol <=> 2 H2O + Formaldehyde | cytosol_0 | 1.11.1.21, 1.11.1.6, 1.11.1.7 | (PP_0115 or NP_742647.1 or PP_3668 or PP_0481 or PP_2887) or (NP_742403.1 or PP_3668) | -
2 dehydropantoate formaldehyde lyase 3 methyl 2 oxobutanoate forming | 2-Dehydropantoate <=> Formaldehyde + 3-Methyl-2-oxobutanoate | cytosol_0 | 2.1.2.11, 4.1.2.12 | PP_4822 | -
D mannose 6 phosphate aldose ketose isomerase | D-mannose-6-phosphate <=> D-fructose-6-phosphate | cytosol_0 | 5.3.1.8 | NP_746965.1 or PP_1776 or PP_3568 or PP_1277 or PP_4860 or PP_2071 | -
ADP:D-fructose-6-phosphate 1-phosphotransferase | ADP + D-fructose-6-phosphate <=> AMP + 2 H+ + D-fructose-1,6-bisphosphate | cytosol_0 | 2.7.1.146 | NP_744606.1 or PP_2458 | -
D glucose 6 phosphate aldose ketose isomerase | D-glucose-6-phosphate <=> D-fructose-6-phosphate | cytosol_0 | 5.3.1.9 | PP_4701 or PP_1808 | -
beta D fructose 2 6 bisphosphate 2 phosphohydrolase | H2O + D-Fructose 2,6-bisphosphate <=> Phosphate + 2 H+ + D-fructose-6-phosphate | cytosol_0 | 3.1.3.46 | PP_1414 or NP_742264.1 or PP_2531 | -
Lysophospholipase L2 (2-acylglycerophosphoethanolamine, n-C14:1) | H2O + 2-Acyl-sn-glycero-3-phosphoethanolamine tetradec-7-enoyl => H+ + Glycerophosphoethanolamine + tetradecenoate | cytosol_0 | 3.1.1.5 | PP_4551 or NP_747262.1 or PP_5161 | -
NAD+:peptide-diphthamide N-(ADP-D-ribosyl)transferase | NAD + Diphthamide <=> H+ + Nicotinamide + EF-2 N-(ADP-D-ribosyl)diphthamide | cytosol_0 | 2.4.2.36 | PP_0788 | -
DNA-6-O-methylguanine:protein-L-cysteine S-methyltransferase | Protein L-cysteine + DNA containing 6-O-methylguanine <=> Protein S-methyl-L-cysteine + DNA containing guanine | cytosol_0 | 2.1.1.63 | PP_1870 or NP_744025.1 | -
isoheptadecanoyl-lipoteichoic acid synthesis (n=24), linked, N-acetylglucosamine substituted | 24 UDP-N-acetylglucosamine + Isoheptadecanoyllipoteichoic acid (n=24), linked, unsubstituted <=> 24 UDP + Isoheptadecanoyllipoteichoic acid (n=24), linked, N-acetyl-D-glucosamine | cytosol_0 | 2.7.8.- | PP_1804 | -
FACOAL140(ISO) | ATP + CoA + fa1 => PPi + AMP + fa1coa | cytosol_0 | 6.2.1.3 | PP_2709 or PP_4550 or PP_4219 or PP_2038 or PP_3015 or PP_2766 or PP_4549 or PP_3458 or PP_4220 or PP_4243 or NP_744188.2 or PP_2563 | -
Protein arginine iminohydrolase | H2O + L-Arginyl-protein <=> NH3 + Protein L-citrulline | cytosol_0 | 3.5.3.15 | PP_4288 | -
Dimethylallyl-diphosphate:aspulvinone-E dimethylallyltransferase | 2 DMAPP + Aspulvinone E <=> 2 PPi + 2 H+ + Aspulvinone H | cytosol_0 | 2.5.1.35 | PP_5318 | -
digallate acylhydrolase | H2O + Digallate <=> H+ + 2 Gallate | cytosol_0 | 3.1.1.20 | NP_743539.1 | -
rxn06750 | CMP-N-acetylneuraminate + GM2 <=> CMP + H+ + GD2 | cytosol_0 | 2.4.99.8 | PP_0528 | -
rxn11599 | H+ + Benzylpenicilloic acid <=> H2O + Penicillin G | cytosol_0 | 3.5.2.6 | NP_745020.1 or PP_2876 | -
12-methyl-tetra-decanoyl-ACP:malonyl-[acyl-carrier-protein] C-acyltransferase (decarboxylating) | Malonyl-acyl-carrierprotein- + 12-methyl-tetra-decanoyl-ACP => CO2 + ACP + 14-methyl-3-oxo-hexa-decanoyl-ACP | cytosol_0 | 2.3.1.0 | (PP_1916 or PP_3303) and PP_4379 | -
14-methyl-3-oxo-hexa-decanoyl-ACP:NADP+ oxidoreductase | NADPH + H+ + 14-methyl-3-oxo-hexa-decanoyl-ACP <=> NADP + 14-methyl-3-hydroxy-hexa-decanoyl-ACP | cytosol_0 | 1.1.1.0 | PP_2783 or PP_0581 or PP_2503 or PP_1914 or PP_2540 or PP_2175 | -
FMNH2-dependent monooxygenase (ethanesulfonate) | O2 + FMNH2 + ethanesulfonate => H2O + FMN + H+ + Acetaldehyde + Sulfite | cytosol_0 | - | PP_3219 or NP_742406.1 or PP_0238 | -
PPTT | Isopentenyldiphosphate + pendp => PPi + H+ + all-trans-Hexaprenyl diphosphate | cytosol_0 | 2.5.1.-, 2.5.1.33 | NP_742848.1 | -
trans-hexaprenyltranstransferase | Isopentenyldiphosphate + all-trans-Hexaprenyl diphosphate => PPi + H+ + all-trans-Heptaprenyl diphosphate | cytosol_0 | 2.5.1.-, 2.5.1.30 | NP_742848.1 | -
rxn12008 | Isopentenyldiphosphate + all-trans-Heptaprenyl diphosphate => PPi + H+ + Farnesylfarnesylgeraniol | cytosol_0 | 2.5.1.- | NP_742848.1 | -
[Protein]-L-serine epimerase | Protein serine <=> [Protein]-D-serine | cytosol_0 | 5.1.1.16 | PP_0736 or NP_742897.1 | -
FACOAL170(ISO) | ATP + CoA + fa11 => PPi + AMP + fa11coa | cytosol_0 | 6.2.1.3 | PP_4549 or PP_3458 or PP_4220 or PP_2563 or NP_744188.2 or PP_4243 or PP_4550 or PP_2709 or PP_3015 or PP_4219 or PP_2038 or PP_2766 | -
cyclic 2,3-diphosphoglycerate synthase | ATP + DPG <=> ADP + Phosphate + H+ + cDPG | cytosol_0 | 4.6.1.- | NP_743775.1 or PP_1618 | -
4-Aminobenzoate carboxy-lyase | H+ + ABEE <=> CO2 + Aniline | cytosol_0 | 4.1.1.24 | PP_2552 | -
2-Aminobenzoate carboxy-lyase | H+ + Anthranilate <=> CO2 + Aniline | cytosol_0 | 4.1.1.24 | PP_2552 | -
CMP N acetylneuraminate alpha N acetylneuraminyl 2 3 beta D galactoside alpha 2 8 N acetylneuraminyltransferase | CMP-N-acetylneuraminate + alpha-N-Acetylneuraminyl-2,3-beta-D-galactosyl-R <=> CMP + H+ + alpha-N-Acetylneuraminyl-2,8-alpha-N-acetylneuraminyl-2,3-beta-D- galactosyl-R | cytosol_0 | 2.4.99.8 | PP_0528 | -
Lysophospholipase L1 (2-acylglycerophosphoethanolamine, n-C18:0) (periplasm) | H2O + H+ + L-2-Lysophosphatidylethanolamine => Glycerophosphoethanolamine + ocdca | cytosol_0 | 3.1.1.5 | PP_5161 or NP_747262.1 or PP_4551 | -
S-Methyl-3-phospho-1-thio-D-glycerate phosphohydrolase | H2O + S-Methyl-3-phospho-1-thio-D-glycerate <=> Phosphate + H+ + S-Methyl-1-thio-D-glycerate | cytosol_0 | 3.1.3.14 | PP_0416 or PP_0094 or NP_742582.1 or NP_743920.1 | -
Lysolecithin 2,3-acylmutase | 3-Lysolecithin <=> 2-Lysolecithin | cytosol_0 | 5.4.1.1 | PP_4716 or NP_746824.1 | -
D-Arabinose:NAD+ 1-oxidoreductase | NAD + D-Arabinose <=> NADH + H+ + D-Arabinono-1,4-lactone | cytosol_0 | 1.1.1.116, 1.1.1.117 | NP_747035.1 | -
stearoyl-lipoteichoic acid synthesis (n=24), linked, N-acetylglucosamine substituted | 24 UDP-N-acetylglucosamine + Stearoyllipoteichoic acid (n=24), linked, unsubstituted <=> 24 UDP + Stearoyllipoteichoic acid (n=24), linked, N-acetyl-D-glucosamine | cytosol_0 | 2.7.8.- | PP_1804 | -
FACOAL150(ISO) | ATP + CoA + fa3 => PPi + AMP + fa3coa | cytosol_0 | 6.2.1.3 | PP_2038 or PP_4219 or PP_3015 or PP_2766 or PP_2709 or PP_4550 or PP_4220 or PP_4243 or NP_744188.2 or PP_2563 or PP_4549 or PP_3458 | -
10-methyl-dodecanoyl-ACP:malonyl-[acyl-carrier-protein] C-acyltransferase (decarboxylating) | Malonyl-acyl-carrierprotein- + 10-methyl-dodecanoyl-ACP => CO2 + ACP + 12-methyl-3-oxo-tetra-decanoyl-ACP | cytosol_0 | 2.3.1.0 | (PP_1916 or PP_3303) and PP_4379 | -
12-methyl-3-oxo-tetra-decanoyl-ACP:NADP+ oxidoreductase | NADPH + H+ + 12-methyl-3-oxo-tetra-decanoyl-ACP <=> NADP + 12-methyl-3-hydroxy-tetra-decanoyl-ACP | cytosol_0 | 1.1.1.0 | PP_0581 or PP_2503 or PP_2540 or PP_2175 or PP_1914 or PP_2783 | -
Dihydrolipoamide:NAD+ oxidoreductase | NAD + Dihydrolipoamide <=> NADH + H+ + Lipoamide | cytosol_0 | 1.8.1.4 | PP_4404 or PP_5366 or PP_4187 | -
UDPgalactose D galactosyl 1 4 beta D glucosyl R beta 1 3 galactosyltransferase | UDP-galactose + D-Galactosyl-1,4-beta-D-glucosyl-R <=> UDP + D-Galactosyl-1,3-beta-D-galactosyl-1,4-beta-D-glucosyl-R | cytosol_0 | 2.4.1.179 | NP_743761.1 or PP_1604 | -
isohexadecanoyl-lipoteichoic acid synthesis (n=24), linked, N-acetylglucosamine substituted | 24 UDP-N-acetylglucosamine + Isohexadecanoyllipoteichoic acid (n=24), linked, unsubstituted <=> 24 UDP + Isohexadecanoyllipoteichoic acid (n=24), linked, N-acetyl-D-glucosamine | cytosol_0 | 2.7.8.- | PP_1804 | -
Lysophospholipase L2 (2-acylglycerophosphotidate, n-C14:1) | H2O + 2-tetradec-7-enoyl-sn-glycerol 3-phosphate => 2 H+ + Glycerol-3-phosphate + tetradecenoate | cytosol_0 | 3.1.1.5 | PP_4551 or PP_5161 or NP_747262.1 | -
FMNH2-dependent monooxygenase | O2 + FMNH2 + Isethionate => H2O + FMN + H+ + Sulfite + Glycolaldehyde | cytosol_0 | 1.14.14.5 | NP_742406.1 or PP_3219 or PP_0238 | -
Undecaprenyl-diphospho-N-acetylmuramoyl-(N-acetylglucosamine)- | ATP + NH3 + Undecaprenyl-diphospho-N-acetylmuramoyl--N-acetylglucosamine-L-ala-D-glu-meso-2-6-diaminopimeloyl-D-ala-D-ala => ADP + Phosphate + H+ + Undecaprenyl-diphospho-N-acetylmuramoyl-(N-acetylglucosamine)-L-alanyl-D-glutaminyl-meso-2,6-diaminopimeloyl-D-alanyl-D-alanine | cytosol_0 | 6.3.1.2 | PP_5046 | -
adenylate kinase (Inorganic triphosphate) | AMP + Triphosphate <=> ADP + PPi | cytosol_0 | - | PP_1506 or NP_743663.1 | -
rxn04133 | H2O + 5-Hydroxyisourate => CO2 + H+ + Allantoin | cytosol_0 | - | unknown gene | -
Allantoin amidohydrolase | H2O + Allantoin <=> Allantoate | cytosol_0 | 3.5.2.5 | NP_746402.1 | -
Acetamide amidohydrolase | H2O + Acetamide => NH3 + Acetate | cytosol_0 | 3.5.1.4 | PP_3846 or PP_0382 or PP_4463 or PP_0859 | -
8-methyl-nonanoyl-ACP:malonyl-[acyl-carrier-protein] C-acyltransferase (decarboxylating) | Malonyl-acyl-carrierprotein- + 8-methyl-nonanoyl-ACP => CO2 + ACP + 10-methyl-3-oxo-undecanoyl-ACP | cytosol_0 | 2.3.1.0 | (PP_3303 or PP_1916) and PP_4379 | -
10-methyl-3-oxo-undecanoyl-ACP:NADP+ oxidoreductase | NADPH + H+ + 10-methyl-3-oxo-undecanoyl-ACP <=> NADP + 10-methyl-3-hydroxy-undecanoyl-ACP | cytosol_0 | 1.1.1.0 | PP_2783 or PP_0581 or PP_2503 or PP_1914 or PP_2175 or PP_2540 | -
myristoyl-lipoteichoic acid synthesis (n=24), linked, N-acetylglucosamine substituted | 24 UDP-N-acetylglucosamine + Myristoyllipoteichoic acid (n=24), linked, unsubstituted <=> 24 UDP + Myristoyllipoteichoic acid (n=24), linked, N-acetyl-D-glucosamine | cytosol_0 | 2.7.8.- | PP_1804 | -
protein dithiol NADP plus oxidoreductase | NADP + Protein dithiol <=> NADPH + H+ + Protein disulfide | cytosol_0 | 1.8.1.8 | PP_0561 or PP_4235 | -
Cystathionine L-homocysteine-lyase (deaminating) | H2O + Cystathionine => NH3 + Pyruvate + Homocysteine | cytosol_0 | 4.4.1.8 | PP_4348 or NP_746463.1 | -
Ferredoxin:NADP+ oxidoreductase | NADP + H+ + Reducedferredoxin <=> NADPH + Oxidizedferredoxin | cytosol_0 | 1.18.1.2 | NP_743795.1 or NP_746755.1 or PP_1638 or PP_4646 | -
2-Methylpropanoyl-CoA:oxygen 2,3-oxidoreductase | O2 + 2 Isobutyryl-CoA => 2 H2O + 2 Methacrylyl-CoA | cytosol_0 | 1.3.99.2 | PP_1893 or PP_3492 or PP_3638 or PP_2216 or PP_3725 or PP_3226 or PP_2039 | -
rxn06759 | CMP-N-acetylneuraminate + GM1 <=> CMP + H+ + GD1b | cytosol_0 | 2.4.99.8 | PP_0528 | -
S-Alkyl-L-cysteine S-oxide alkyl-sulfenate-lyase | S-Alkyl-L-cysteine S-oxide <=> Dehydroalanine + Alkyl sulfenate | cytosol_0 | 4.4.1.4 | NP_746463.1 or PP_4348 | -
isotetradecanoyl-lipoteichoic acid synthesis (n=24), linked, N-acetylglucosamine substituted | 24 UDP-N-acetylglucosamine + Isotetradecanoyllipoteichoic acid (n=24), linked, unsubstituted <=> 24 UDP + Isotetradecanoyllipoteichoic acid (n=24), linked, N-acetyl-D-glucosamine | cytosol_0 | 2.7.8.- | PP_1804 | -
3-Hydroxy-2-methylpropanoyl-CoA hydrolase | H2O + 3-Hydroxyisobutyryl-CoA <=> CoA + 2 H+ + 3-Hydroxyisobutyrate | cytosol_0 | 3.1.2.4 | PP_3491 or NP_743570.1 | -
3-Hydroxy-2-methylpropanoate:NAD+ oxidoreductase | NAD + 3-Hydroxyisobutyrate <=> NADH + H+ + 3-Oxo-2-methylpropanoate | cytosol_0 | 1.1.1.31 | (PP_1143 or NP_746775.1 or PP_4666 or NP_743304.1) or (PP_2136 or PP_0302 or PP_2047) or (NP_743304.1 or PP_4666 or NP_746775.1 or PP_1143) | -
2-Methyl-3-oxopropanoate:NAD+ oxidoreductase (CoA-propanoylating) | NAD + CoA + 3-Oxo-2-methylpropanoate <=> NADH + CO2 + Propionyl-CoA | cytosol_0 | 1.2.1.27 | NP_746776.1 or PP_4667 or NP_742760.1 or PP_0597 | -
Amylomaltase (maltohexaose) | Maltose + Maltohexaose <=> D-Glucose + Maltoheptaose | cytosol_0 | 2.4.1.25 | PP_4052 | -
D glucose aldose ketose isomerase | D-Glucose <=> D-Fructose | cytosol_0 | 5.3.1.5 | PP_4701 or PP_1808 | -
10-methyl-undecanoyl-ACP:malonyl-[acyl-carrier-protein] C-acyltransferase (decarboxylating) | Malonyl-acyl-carrierprotein- + 10-methyl-undecanoyl-ACP => CO2 + ACP + 12-methyl-3-oxo-tridecanoyl-ACP | cytosol_0 | 2.3.1.0 | PP_4379 and (PP_1916 or PP_3303) | -
12-methyl-3-oxo-tridecanoyl-ACP:NADP+ oxidoreductase | NADPH + H+ + 12-methyl-3-oxo-tridecanoyl-ACP <=> NADP + 12-methyl-3-hydroxy-tridecanoyl-ACP | cytosol_0 | 1.1.1.0 | PP_0581 or PP_2503 or PP_1914 or PP_2540 or PP_2175 or PP_2783 | -
4-(phosphonooxy)threonine:NAD oxidoreductase | NAD + 4-(Phosphonooxy)-threonine <=> NADH + CO2 + 3-Amino-2-oxopropyl phosphate | cytosol_0 | 1.1.1.262 | PP_0402 or NP_742569.1 | -
rxn11584 | H2O + Aryl dialkyl phosphate <=> H+ + Phenol + Dialkyl phosphate | cytosol_0 | 3.1.8.1 | NP_744357.1 or PP_2208 | -
Branched chain acyl CoA dehydrogenase | FADH2 + Tiglyl-CoA => FAD + H+ + 2-Methylbutyryl-CoA | cytosol_0 | 1.3.99.12 | PP_2214 | -
(S)-2-methylbutanoyl-CoA:oxygen 2,3-oxidoreductase | O2 + 2 2-Methylbutyryl-CoA => 2 H2O + 2 Tiglyl-CoA | cytosol_0 | 1.3.99.2 | PP_3638 or PP_2216 or PP_3725 or PP_3226 or PP_2039 or PP_3492 or PP_1893 | -
reduced riboflavin NAD plus oxidoreductase | NADH + 2 H+ + Riboflavin <=> NAD + Reduced riboflavin | cytosol_0 | 1.5.1.30, 1.5.1.41 | PP_1945 or PP_2265 | -
reduced-riboflavin:NADP+ oxidoreductase | NADP + Reduced riboflavin <=> NADPH + 2 H+ + Riboflavin | cytosol_0 | 1.5.1.30, 1.5.1.41 | NP_744580.1 | -
glycogen synthase (ADPGlc) | ADPglucose + glycogen(n-1) <=> ADP + Glycogen | cytosol_0 | 2.4.1.21 | PP_4050 | -
1 4 alpha glucan branching enzyme | Phosphate + Glycogen <=> Glucose-1-phosphate + glycogen(n-1) | cytosol_0 | - | PP_5041 or NP_747142.1 | -